Miscellaneous in Escherichia coli MP021552 12
Subsystem of AGORA2 Escherichia coli MP021552 12, a genome-scale metabolic model of Escherichia coli MP021552 12, version 2.01. It holds 15 reactions and 29 genes.

1. ADP:alpha-D-aldose-1-phosphate adenylyltransferase (AAPAT)
   ADP + beta-L-Aldose 1-phosphate <-> ADP-aldose + phosphate  (cytosol)
   Genes: WP_001425962.1

2. Amide hydrolase (AMDH)
   Amide + H2O <-> R total + Ammonium  (cytosol)
   Genes: ECMP02155212_RS04865 or WP_001679948.1

3. cyclic 2,3-diphosphoglycerate synthase (CSDPGS)
   2,3-bisphosphonato-D-glycerate(5-) + ATP + H+ <-> ADP + Cyclic 2,3-bisphospho-D-glycerate + phosphate  (cytosol)
   Genes: WP_001374730.1 or ECMP02155212_RS11100

4. D-Glyceraldehyde 3-phosphate phosphatase (GLYALDPP)
   L-arginine + Glyceraldehyde 3-phosphate <-> H+ + L-N2-(2-Carboxyethyl)arginine + phosphate  (cytosol)
   Genes: ECMP02155212_RS08735 or WP_001456624.1

5. Carboxylic Acid Dissociation (H2CO3D), EC 4.2.1.1
   CO2 + H2O <-> H+ + Bicarbonate  (cytosol)
   Genes: (ECMP02155212_RS23585 or WP_000658652.1 or ECMP02155212_RS24940) or WP_001404597.1
   MetaNetX MNXR2856

6. Peptidylproline Cis-Trans-Isomerase (HMR_9492), EC 5.2.1.8
   Peptidylproline-(Omega=0) <-> Peptidylproline-(Omega=180)  (cytosol)
   Genes: WP_001680663.1 or WP_000861334.1
   Rhea 16240; KEGG R04273

7. Aminoacyl-tRNA Aminoacylhydrolase (HMR_9522), EC 3.1.1.29
   N-Substituted-Aminoacyl-tRNA + H2O -> N-Substituted-Amino-Acid + tRNA  (cytosol)
   Genes: ECMP02155212_RS05540
   Rhea 54451; KEGG R04238

8. S-Adenosyl-L-Methionine:2- (3-Carboxy-3-Aminopropyl)-L-Histidine Methyltransferase (HMR_9549), EC 2.1.1.98
   Peptide-2-[3-Carboxy-3-(Methylammonio)Propyl]-L-Histidine + S-Adenosyl-L-homocysteine + H+ <-> Peptide-2-(3-Carboxy-3-Aminopropyl)-L-Histidine + S-Adenosyl-L-methionine  (cytosol)
   Genes: WP_001681433.1
   Rhea 36422; KEGG R04481

9. alcohol:NAD+ oxidoreductase (OHNADOR)
   2-Hydroxymethylnaphthalene + NAD+ <-> 2-Naphthaldehyde + H+ + NADH  (cytosol)
   Genes: ECMP02155212_RS17040 or WP_000737352.1 or ECMP02155212_RS03190 or ECMP02155212_RS23645 or ECMP02155212_RS06690 or WP_000855625.1 or ECMP02155212_RS18115

10. alcohol:NAD+ oxidoreductase (OHOR)
   1-Hydroxymethylnaphthalene + NAD+ <-> 1-Naphthaldehyde + H+ + NADH  (cytosol)
   Genes: ECMP02155212_RS17040 or ECMP02155212_RS03190 or ECMP02155212_RS23645 or WP_000737352.1 or ECMP02155212_RS06690 or WP_000855625.1 or ECMP02155212_RS18115

11. NAD+:peptide-diphthamide N-(ADP-D-ribosyl)transferase (PDT)
   NAD+ + Peptide diphthamide <-> H+ + Nicotinamide + Peptide N-(ADP-D-ribosyl)diphthamide  (cytosol)
   Genes: WP_000477811.1 or ECMP02155212_RS02775

12. primary_alcohol:NAD+ oxidoreductase (POHNADOR)
   Primary alcohol + NAD+ <-> Aldehyde + H+ + NADH  (cytosol)
   Genes: WP_000737352.1 or ECMP02155212_RS23645 or ECMP02155212_RS03190 or ECMP02155212_RS17040 or ECMP02155212_RS06690 or WP_000855625.1 or ECMP02155212_RS18115

13. [Acetyl-CoA carboxylase] phosphate phosphohydrolase (PPH)
   [Acetyl-CoA carboxylase] phosphate + H2O <-> [Acetyl-CoA carboxylase] + H+ + phosphate  (cytosol)
   Genes: WP_000057871.1 or WP_000482901.1

14. Peroxidase (Multiple Substrates) (PRDX), EC 1.11.1.21, 1.11.1.6, 1.11.1.7
   Hydrogen peroxide + methanol -> formaldehyde + 2 H2O  (cytosol)
   Genes: (ECMP02155212_RS04935 or ECMP02155212_RS16045) or (ECMP02155212_RS04935 or WP_001199172.1)
   Rhea 30694; KEGG R00602; MetaNetX MNXR103159

15. Secondary_alcohol:NAD+ oxidoreductase (SOHOR)
   Secondary alcohol + NAD+ <-> H+ + Ketone + NADH  (cytosol)
   Genes: WP_000855625.1 or ECMP02155212_RS18115 or ECMP02155212_RS06690 or ECMP02155212_RS17040 or ECMP02155212_RS03190 or ECMP02155212_RS23645 or WP_000737352.1

Genes: WP_001425962.1, ECMP02155212_RS04865, WP_001679948.1, WP_001374730.1, ECMP02155212_RS11100, ECMP02155212_RS08735, WP_001456624.1, ECMP02155212_RS23585, WP_000658652.1, ECMP02155212_RS24940, WP_001404597.1, WP_001680663.1, WP_000861334.1, ECMP02155212_RS05540, WP_001681433.1, ECMP02155212_RS17040, WP_000737352.1, ECMP02155212_RS03190, ECMP02155212_RS23645, ECMP02155212_RS06690, WP_000855625.1, ECMP02155212_RS18115, WP_000477811.1, ECMP02155212_RS02775, WP_000057871.1, WP_000482901.1, ECMP02155212_RS04935, ECMP02155212_RS16045, WP_001199172.1